A KEGG organism pathway
Organism: Limnohabitans sp. 103DPR2 (Prokaryotes > Bacteria > Betaproteobacteria > Limnohabitans)
Projected from a reference pathway through KEGG orthologs, so not all of it need apply to this organism.

Genes
rnc (L103DPR2_02424): Ribonuclease 3 [K03685; EC 3.1.26.3]
orn (L103DPR2_02371): Oligoribonuclease [K13288; EC 3.1.-.-]

Name of this pathway: Ribosome biogenesis in eukaryotes - Limnohabitans sp. 103DPR2
KEGG pathway lim03008
Class: Genetic Information Processing > Translation
